One subsystem of AGORA2 Staphylococcus aureus M1092, a genome-scale metabolic model of Staphylococcus aureus M1092, version 2.01: 33 reactions and 26 genes.

reaction | equation | compartment | EC | gene rule | PMID
(S)-2-methylbutanoyl-CoA:enzyme N6-(dihydrolipoyl)lysine S-(2-methylbutanoyl)transferase | 2-methylbutanoyl-CoA(4-) + dihydrolipoamide <=> S-(2-Methylbutanoyl)-dihydrolipoamide + Coenzyme A | cytosol | 2.3.1.168 | U5M_RS14705 | -
3-methylbutanoyl-CoA:enzyme N6-(dihydrolipoyl)lysine | dihydrolipoamide + Isovaleryl-CoA <=> S-(2-Methylbutanoyl)-dihydrolipoamide + Coenzyme A | cytosol | 2.3.1.168 | U5M_RS14705 | -
LPAMMBT2 | 2-Methyl-1-hydroxybutyl-TPP + lipoamide <=> S-(2-Methylbutanoyl)-dihydrolipoamide + Thiamine diphosphate | cytosol | 1.2.4.4 | U5M_RS14710 and U5M_RS14715 | -
Branched-chain alpha-keto acid dehydrogenase, E1 component, beta subunit (EC 1.2.4.4) | 3-methyl-2-oxobutanoate + proton + Thiamine diphosphate => 2-Methyl-1-hydroxypropyl-TPP + Carbon dioxide | cytosol | 1.2.4.4 | U5M_RS14710 and U5M_RS14715 | -
LPAMMPT | 2-Methyl-1-hydroxypropyl-TPP + lipoamide <=> S-(2-Methylpropanoyl)-dihydrolipoamide + Thiamine diphosphate | cytosol | 1.2.4.4 | U5M_RS14715 and U5M_RS14710 | -
2-methylpropanoyl-coa[c]:enzyme N6-(dihydrolipoyl)lysine | dihydrolipoamide + isobutyryl-CoA(4-) <=> S-(2-Methylpropanoyl)-dihydrolipoamide + Coenzyme A | cytosol | 2.3.1.168 | U5M_RS14705 | -
3 methyl 2 oxopentanoate decarboxylase | 3-methyl-2-oxopentanoate + proton + Thiamine diphosphate => 2-Methyl-1-hydroxybutyl-TPP + Carbon dioxide | cytosol | 1.2.4.4 | U5M_RS14715 and U5M_RS14710 | -
4-methyl-2-oxopentanoate decarboxylase | 4-methyl-2-oxopentanoate + proton + Thiamine diphosphate => 3-Methyl-1-hydroxybutyl-TPP + Carbon dioxide | cytosol | 1.2.4.4 | U5M_RS14715 and U5M_RS14710 | -
LPAMMBT | 3-Methyl-1-hydroxybutyl-TPP + lipoamide <=> S-(3-Methylbutanoyl)-dihydrolipoamide + Thiamine diphosphate | cytosol | 1.2.4.4 | U5M_RS14710 and U5M_RS14715 | -
(S)-2-Aceto-2-hydroxybutanoate pyruvate-lyase (carboxylating) | 2-Oxobutanoate + Hydroxy ethyl Thiamin diphosphate <=> (S)-2-Aceto-2-hydroxybutanoate + Thiamine diphosphate | cytosol | 2.2.1.6 | 1158466.3.2656_6.peg or 1158466.3.2657_7.peg | -
(S)-2-Aceto-2-hydroxybutanoate isomerase | (S)-2-Aceto-2-hydroxybutanoate <=> (R)-3-Hydroxy-3-methyl-2-oxopentanoate | cytosol | 1.1.1.86, 5.4.99.3 | U5M_RS17490 | -
(R)-2,3-Dihydroxy-3-methylpentanoate:NADP+ oxidoreductase | (R)-2,3-Dihydroxy-3-methylpentanoate + Nicotinamide adenine dinucleotide phosphate <=> (R)-3-Hydroxy-3-methyl-2-oxopentanoate + proton + Nicotinamide adenine dinucleotide phosphate - reduced | cytosol | 1.1.1.86 | U5M_RS17490 | -
ketol-acid reductoisomerase (2-Acetolactate) | (S)-2-Aceto-2-hydroxybutanoate + proton + Nicotinamide adenine dinucleotide phosphate - reduced <=> (R)-2,3-Dihydroxy-3-methylpentanoate + Nicotinamide adenine dinucleotide phosphate | cytosol | 1.1.1.86 | 1158466.3.2658.peg | -
Dihydroxy-acid dehydratase (2,3-dihydroxy-3-methylpentanoate) | (R)-2,3-Dihydroxy-3-methylpentanoate => 3-methyl-2-oxopentanoate + Water | cytosol | 4.2.1.9 | 1158466.3.2655.peg | -
Isoleucine Transaminase | 2-Oxoglutarate + L-isoleucine <=> 3-methyl-2-oxopentanoate + L-glutamate | cytosol | 2.6.1.42 | 1158466.3.1168_18.peg | -
Leucine Transaminase | 2-Oxoglutarate + L-leucine <=> 4-methyl-2-oxopentanoate + L-glutamate | cytosol | 2.6.1.42, 2.6.1.6, 2.6.1.67 | 1158466.3.1168_18.peg | -
Valine Transaminase | 2-Oxoglutarate + L-valine <=> 3-methyl-2-oxobutanoate + L-glutamate | cytosol | 2.6.1.42, 2.6.1.6 | 1158466.3.1168_18.peg | -
3-methyl-2-oxobutanoate synthase | 3-Carboxy-3-hydroxy-4-methylpentanoate + Coenzyme A + proton <=> 3-methyl-2-oxobutanoate + Acetyl-CoA + Water | cytosol | 2.3.3.13, 4.1.3.12 | 1158466.3.2659.peg | -
pyruvatethiamin diphosphate acetaldehydetransferase | proton + Pyruvate + Thiamine diphosphate => Carbon dioxide + Hydroxy ethyl Thiamin diphosphate | cytosol | 2.2.1.6 | U5M_RS08225 or (U5M_RS17480 and U5M_RS17485) or U5M_RS04895 or (U5M_RS12355 and U5M_RS12350) | -
2-Acetolactate pyruvate-lyase (carboxylating) | (S)-2-Acetolactate + Thiamine diphosphate <=> Hydroxy ethyl Thiamin diphosphate + Pyruvate | cytosol | 2.2.1.6 | 1158466.3.2656_6.peg or 1158466.3.2657_7.peg | -
Lipoamide synthase | S-Acetyldihydrolipoamide + Thiamine diphosphate => Hydroxy ethyl Thiamin diphosphate + lipoamide | cytosol | 1.2.4.1 | U5M_RS12350 and U5M_RS12355 | -
(S)-2-methylbutanoyl-CoA:oxygen 2,3-oxidoreductase | 2 2-methylbutanoyl-CoA(4-) + O2 => 2 2-methylcrotonoyl-CoA(4-) + 2 Water | cytosol | 1.3.8.1 | U5M_RS08160 or U5M_RS05260 | -
dihydroxy-acid dehydratase (2,3-dihydroxy-3-methylbutanoate) | (R)-2,3-Dihydroxy-3-methylbutanoate => 3-methyl-2-oxobutanoate + Water | cytosol | 4.2.1.9 | 1158466.3.2655.peg | -
3 hydroxyisobutyrate dehydrogenase | 3-hydroxy-2-methylpropanoate + Nicotinamide adenine dinucleotide => 2-methyl-3-oxopropanoate + proton + Nicotinamide adenine dinucleotide - reduced | cytosol | 1.1.1.31 | U5M_RS05565 or U5M_RS08440 | -
(2R,3S)-3-methylmalate:NAD+ oxidoreductase | D-erythro-3-Methylmalate + Nicotinamide adenine dinucleotide => 2-Oxobutanoate + Carbon dioxide + Nicotinamide adenine dinucleotide - reduced | cytosol | - | 1158466.3.2660.peg | -
3-isopropylmalate dehydrogenase (EC 1.1.1.85) | 3-Carboxy-2-hydroxy-4-methylpentanoate + Nicotinamide adenine dinucleotide <=> 3-Carboxy-4-methyl-2-oxopentanoate + proton + Nicotinamide adenine dinucleotide - reduced | cytosol | 1.1.1.85 | 1158466.3.2660.peg | -
2-Oxo-4-methyl-3-carboxypentanoate decarboxylation | 3-Carboxy-4-methyl-2-oxopentanoate + proton => 4-methyl-2-oxopentanoate + Carbon dioxide | cytosol | 1.1.1.85 | - | -
3-isopropylmalate dehydratase | 3-Carboxy-2-hydroxy-4-methylpentanoate <=> 2-Isopropylmaleate + Water | cytosol | 4.2.1.33 | 1158466.3.2661_15.peg or 1158466.3.2662_16.peg | -
2-isopropylmalate hydratase | 2-Isopropylmaleate + Water <=> 3-Carboxy-3-hydroxy-4-methylpentanoate | cytosol | 4.2.1.33 | 1158466.3.2661_15.peg or 1158466.3.2662_16.peg | -
ketol-acid reductoisomerase (2,3-dihydroxy-3-methylbutanoate) | (R)-2,3-Dihydroxy-3-methylbutanoate + Nicotinamide adenine dinucleotide phosphate <=> (S)-2-Acetolactate + proton + Nicotinamide adenine dinucleotide phosphate - reduced | cytosol | 1.1.1.86 | 1158466.3.2658.peg | -
(S)-2-Acetolactate isomerase | (S)-2-Acetolactate <=> 2-Oxo-3-hydroxyisovalerate | cytosol | 5.4.99.3, 1.1.1.86 | 1158466.3.2658.peg | -
ketol-acid reductoisomerase (2,3-dihydroxy-3-methylbutanoate) | (R)-2,3-Dihydroxy-3-methylbutanoate + Nicotinamide adenine dinucleotide phosphate <=> 2-Oxo-3-hydroxyisovalerate + proton + Nicotinamide adenine dinucleotide phosphate - reduced | cytosol | 1.1.1.86 | 1158466.3.2658.peg | -
2-Methylacetyl-CoA thiolase | 2-methylacetoacetyl-CoA(4-) + Coenzyme A => Acetyl-CoA + Propanoyl-CoA | cytosol | 2.3.1.16 | U5M_RS08435 or U5M_RS09035 or U5M_RS10080 | -

Genes: U5M_RS17490, U5M_RS14705, U5M_RS14710, U5M_RS14715, 1158466.3.2659.peg, 1158466.3.2656_6.peg, 1158466.3.2657_7.peg, U5M_RS08225, U5M_RS17480, U5M_RS17485, U5M_RS04895, U5M_RS12355, U5M_RS12350, U5M_RS08160, U5M_RS05260, 1158466.3.2658.peg, 1158466.3.2655.peg, U5M_RS05565, U5M_RS08440, 1158466.3.1168_18.peg, 1158466.3.2660.peg, 1158466.3.2661_15.peg, 1158466.3.2662_16.peg, U5M_RS08435, U5M_RS09035, U5M_RS10080

Subsystem: Valine, leucine, and isoleucine metabolism